One subsystem of 1496.3073.PATRIC.KEGGprot.bhi (csbl/cdifficile_diet_interactions), a genome-scale metabolic model of an organism or community that the file does not name: 12 reactions and 35 genes.
The model file names no subsystems; reactions are grouped by the subsystem or pathway that their identifiers have in BiGG, VMH, KEGG or MetaCyc, so a group may be only a fragment of its pathway.
Gene identifiers with a prefix, such as lacy:A4V08_35160, appear to be sequence matches in KEGG and can belong to other species.

- N-Succinyl-L-2,6-diaminopimelate + H2O <-> Succinate + LL-2,6-Diaminopimelate in the cytosol. N-Succinyl-LL-2,6-diaminoheptanedioate amidohydrolase (EC 3.5.1.18), encoded by lacy:A4V08_35160 or puf:UFO1_1051 or cdf:CD630_02910 or tli:Tlie_0019 or bsj:UP17_02535 or pub:SAR11_0462 or jeh:EJN90_09380 or pdc:CDIF630_00257 or plx:CW734_04390 or cdc:CD196_1852.
- LL-2,6-Diaminopimelate <-> meso-2,6-Diaminopimelate in the cytosol. DAPE (EC 5.1.1.7), encoded by cdf:CD630_25900.
- H+ + meso-2,6-Diaminopimelate -> CO2 + L-Lysine in the cytosol. DAP-decarboxylase (EC 4.1.1.20), encoded by cdf:CD630_18080 or caer:CSV91_01285 or cdc:CD196_1917.
- ATP + meso-2,6-Diaminopimelate + UDP-N-acetylmuramoyl-L-alanyl-D-glutamate -> UDP-N-acetylmuramoyl-L-alanyl-D-gamma-glutamyl-meso-2-6-diaminopimelate + ADP + Phosphate + H+ in the cytosol. Udp-N-Acetylmuramoyl-L-Alanyl-D-Glutamate:(L)-Meso-2,6-Diaminoheptanedioate Gamma-Ligase (Adp-Forming) (EC 6.3.2.13), encoded by cdf:CD630_26640.
- Ala-Ala + UDP-N-acetylmuramoyl-L-alanyl-D-gamma-glutamyl-meso-2-6-diaminopimelate + ATP <-> UDP-N-acetylmuramoyl-L-alanyl-D-glutamyl-6-carboxy-L-lysyl-D-alanyl- D-alanine + ADP + Phosphate + H+ in the cytosol. UDP-N-acetylmuramoyl-L-alanyl-D-glutamyl-meso-2,6-diaminopimeloyl-D-alanyl-D-alanine synthetase (EC 6.3.2.10, 6.3.2.15), encoded by halk:CUU95_12670 or dsf:UWK_01734 or thu:AC731_011185 or cdf:CD630_26550.
- N-acetyl-LL-2,6-diaminopimelate + H2O <-> LL-2,6-Diaminopimelate + Acetate in the cytosol. N6-Acetyl-LL-2,6-diaminoheptanedioate amidohydrolase (EC 3.5.1.47), encoded by cdf:CD630_32210 or mpz:Marpi_0578.
- 2-Oxoglutarate + L-2-Aminoadipate <-> 2-Oxoadipate + L-Glutamate in the cytosol. 2-Aminoadipic Aminotransferase (EC 2.6.1.39), encoded by dai:Desaci_2415 or roc:HF520_02675 or pdc:CDIF630_02666 or dgi:Desgi_0526 or aoe:Clos_1183 or emo:DM558_07875 or mas:Mahau_2250 or cdf:CD630_36640 or cdrk:B9W14_12950.
- 2-Oxoglutarate + N-Succinyl-L-2,6-diaminopimelate <-> L-Glutamate + N-Succinyl-L-2-amino-6-oxopimelate in the cytosol. N-Succinyl-L-2,6-Diaminoheptanedioate:2-Oxoglutarate Amino-Transferase (EC 2.6.1.17), encoded by cdf:CD630_20310.
- H2O + Succinyl-CoA + tetrahydrodipicolinate <-> N-Succinyl-L-2-amino-6-oxopimelate + CoA in the cytosol. Succinyl-Coa:2,3,4,5-Tetrahydropyridine-2,6-Dicarboxylate N-Succinyltransferase (EC 2.3.1.117), encoded by cdf:CD630_32270.
- tetrahydrodipicolinate + NAD <-> Dihydrodipicolinate + NADH + H+ in the cytosol. (S)-2,3,4,5-tetrahydropyridine-2,6-dicarboxylate:NAD(P)+ oxidoreductase (EC 1.3.1.26), encoded by cdf:CD630_32290 or cdf:CD630_32260.
- NADP + tetrahydrodipicolinate <-> NADPH + H+ + Dihydrodipicolinate in the cytosol. (S)-2,3,4,5-tetrahydropyridine-2,6-dicarboxylate:NAD(P)+ oxidoreductase (EC 1.3.1.26), encoded by cdf:CD630_32290 or cdf:CD630_32260.
- H2O + Acetyl-CoA + 2-Oxoglutarate -> Homocitrate + CoA + H+ in the cytosol. Homocitrate Synthase (EC 2.3.3.14, 4.1.3.21), encoded by cdf:CD630_08320.

Subsystem: Lysine biosynthesis